# De Novo Triacylglycerol Biosynthesis TG(24:1(15Z)/15:0/20:5(5Z,8Z,11Z,14Z,17Z)) (SMP0023800, PW024675)

Organism: Homo sapiens
Category: Metabolic

## Summary
A triglyceride (TG, triacylglycerol, TAG, or triacylglyceride) is an ester derived from glycerol and three fatty acids. Triglycerides are the main constituents of body fat in humans and other animals, as well as vegetable fat. They are also present in the blood to enable the bidirectional transference of adipose fat and blood glucose from the liver, and are a major component of human skin oils. (Wikipedia) De novo biosynthesis of triglycerides is also known as the phosphatidic acid pathway, and it is mainly associated with the liver and adipose tissue. All membrane-localized enzymes are coloured dark green in the image. First, dihydroxyacetone phosphate (or glycerone phosphate) from glycolysis is used by the cytosolic enzyme glycerol-3-phosphate dehydrogenase [NAD(+)] to synthesize sn-glycerol 3-phosphate. Second, the mitochondrial outer membrane enzyme glycerol-3-phosphate acyltransferase esterifies an acyl-group to the sn-1 position of sn-glycerol 3-phosphate to form 1-acyl-sn-glycerol 3-phosphate (lysophosphatidic acid or LPA). The next three steps are localized to the endoplasmic reticulum membrane. The enzyme 1-acyl-sn-glycerol-3-phosphate acyltransferase converts LPA into phosphatidic acid (1,2-diacyl-sn-glycerol 3-phosphate) by esterifying an acyl-group to the sn-2 position of the glycerol backbone. Next, magnesium-dependent phosphatidate phosphatase catalyzes the conversion of phosphatidic acid into diacylglycerol. Last, the enzyme diacylglycerol O-acyltransferase synthesizes triacylglycerol from diacylglycerol and a fatty acyl-CoA.

## Reactions and transport
1. NADH + Dihydroxyacetone phosphate + Hydrogen Ion => NAD + Glycerol 3-phosphate; enzyme: Glycerol-3-phosphate dehydrogenase [NAD(+)], cytoplasmic (GPD1)
2. Nervonoyl-CoA + Glycerol 3-phosphate => Coenzyme A + LPA(24:1(15Z)/0:0); enzyme: Glycerol-3-phosphate acyltransferase 1, mitochondrial (GPAM)
3. Pentadecanoyl-CoA + LPA(24:1(15Z)/0:0) => Coenzyme A + PA(24:1(15Z)/15:0); enzyme: 1-acyl-sn-glycerol-3-phosphate acyltransferase alpha (AGPAT1)
4. Water + PA(24:1(15Z)/15:0) => DG(24:1(15Z)/15:0/0:0) + Phosphate; enzyme: Phosphatidate phosphatase LPIN1 (LPIN1)
5. DG(24:1(15Z)/15:0/0:0) + Eicosapentaenoyl-CoA => Coenzyme A + TG(24:1(15Z)/15:0/20:5(5Z,8Z,11Z,14Z,17Z)); enzyme: Diacylglycerol O-acyltransferase 1 (DGAT1)

## Linked pathways
Glycolysis via Dihydroxyacetone phosphate

## Proteins
Glycerol-3-phosphate acyltransferase 1, mitochondrial (GPAM, Q9HCL2); Glycerol-3-phosphate dehydrogenase [NAD(+)], cytoplasmic (GPD1, P21695); 1-acyl-sn-glycerol-3-phosphate acyltransferase alpha (AGPAT1, Q99943); Diacylglycerol O-acyltransferase 1 (DGAT1, O75907); Phosphatidate phosphatase LPIN1 (LPIN1, Q14693)

## Metabolites
Coenzyme A; DG(24:1(15Z)/15:0/0:0); Dihydroxyacetone phosphate; Eicosapentaenoyl-CoA; Glycerol 3-phosphate; Hydrogen Ion; LPA(24:1(15Z)/0:0); NAD; NADH; Nervonoyl-CoA; PA(24:1(15Z)/15:0); Pentadecanoyl-CoA; Phosphate; TG(24:1(15Z)/15:0/20:5(5Z,8Z,11Z,14Z,17Z)); Water

## References
PMID 18238778, PMID 21873652, PMID 16214399, PMID 8944226, PMID 24549054, PMID 7772607, PMID 14702039, PMID 17974005